Transport, Inner Membrane in an organism or community that the file does not name
Subsystem of LF_bin_7_pep (JianfengLiu1/Biohydrogen_GEMs_iMeta), a genome-scale metabolic model of an organism or community that the file does not name. It holds 59 reactions and 8 genes.
The model file names no subsystems; reactions are grouped by the subsystem or pathway that their identifiers have in BiGG, VMH, KEGG or MetaCyc, so a group may be only a fragment of its pathway.

reaction | equation | compartment | EC | gene rule | PMID
1,2 diacylglycerol transport via flipping (periplasm to cytoplasm, n-C14:0) | 1,2-Diacyl-sn-glycerol (ditetradecanoyl, n-C14:0) [periplasm] -> 1,2-Diacyl-sn-glycerol (ditetradecanoyl, n-C14:0) [cytosol] | several | - | - | -
2-Acyl-sn-glycero-3-phosphoethanolamine (n-C12:0) transporter via facilitated diffusion (periplasm) | 2-Acyl-sn-glycero-3-phosphoethanolamine (n-C12:0) [periplasm] -> 2-Acyl-sn-glycero-3-phosphoethanolamine (n-C12:0) [cytosol] | several | - | - | -
2-Acyl-sn-glycero-3-phosphoethanolamine (n-C14:0) transporter via facilitated diffusion (periplasm) | 2-Acyl-sn-glycero-3-phosphoethanolamine (n-C14:0) [periplasm] -> 2-Acyl-sn-glycero-3-phosphoethanolamine (n-C14:0) [cytosol] | several | - | - | -
2-Acyl-sn-glycero-3-phosphoethanolamine (n-C14:1) transporter via facilitated diffusion (periplasm) | 2-Acyl-sn-glycero-3-phosphoethanolamine (n-C14:1) [periplasm] -> 2-Acyl-sn-glycero-3-phosphoethanolamine (n-C14:1) [cytosol] | several | - | - | -
2-Acyl-sn-glycero-3-phosphoethanolamine (n-C16:0) transporter via facilitated diffusion (periplasm) | 2-Acyl-sn-glycero-3-phosphoethanolamine (n-C16:0) [periplasm] -> 2-Acyl-sn-glycero-3-phosphoethanolamine (n-C16:0) [cytosol] | several | - | - | -
2-Acyl-sn-glycero-3-phosphoethanolamine (n-C16:1) transporter via facilitated diffusion (periplasm) | 2-Acyl-sn-glycero-3-phosphoethanolamine (n-C16:1) [periplasm] -> 2-Acyl-sn-glycero-3-phosphoethanolamine (n-C16:1) [cytosol] | several | - | - | -
2-Acyl-sn-glycero-3-phosphoethanolamine (n-C18:0) transporter via facilitated diffusion (periplasm) | 2-Acyl-sn-glycero-3-phosphoethanolamine (n-C18:0) [periplasm] -> 2-Acyl-sn-glycero-3-phosphoethanolamine (n-C18:0) [cytosol] | several | - | - | -
2-Acyl-sn-glycero-3-phosphoethanolamine (n-C18:1) transporter via facilitated diffusion (periplasm) | 2-Acyl-sn-glycero-3-phosphoethanolamine (n-C18:1) [periplasm] -> 2-Acyl-sn-glycero-3-phosphoethanolamine (n-C18:1) [cytosol] | several | - | - | -
2-Acyl-sn-glycero-3-phosphoglycerol (n-C12:0) transporter via facilitated diffusion (periplasm) | 2-Acyl-sn-glycero-3-phosphoglycerol (n-C12:0) [periplasm] -> 2-Acyl-sn-glycero-3-phosphoglycerol (n-C12:0) [cytosol] | several | - | - | -
2-Acyl-sn-glycero-3-phosphoglycerol (n-C14:0) transporter via facilitated diffusion (periplasm) | 2-Acyl-sn-glycero-3-phosphoglycerol (n-C14:0) [periplasm] -> 2-Acyl-sn-glycero-3-phosphoglycerol (n-C14:0) [cytosol] | several | - | - | -
2-Acyl-sn-glycero-3-phosphoglycerol (n-C14:1) transporter via facilitated diffusion (periplasm) | 2-Acyl-sn-glycero-3-phosphoglycerol (n-C14:1) [periplasm] -> 2-Acyl-sn-glycero-3-phosphoglycerol (n-C14:1) [cytosol] | several | - | - | -
2-Acyl-sn-glycero-3-phosphoglycerol (n-C16:0) transporter via facilitated diffusion (periplasm) | 2-Acyl-sn-glycero-3-phosphoglycerol (n-C16:0) [periplasm] -> 2-Acyl-sn-glycero-3-phosphoglycerol (n-C16:0) [cytosol] | several | - | - | -
2-Acyl-sn-glycero-3-phosphoglycerol (n-C16:1) transporter via facilitated diffusion (periplasm) | 2-Acyl-sn-glycero-3-phosphoglycerol (n-C16:1) [periplasm] -> 2-Acyl-sn-glycero-3-phosphoglycerol (n-C16:1) [cytosol] | several | - | - | -
2-Acyl-sn-glycero-3-phosphoglycerol (n-C18:0) transporter via facilitated diffusion (periplasm) | 2-Acyl-sn-glycero-3-phosphoglycerol (n-C18:0) [periplasm] -> 2-Acyl-sn-glycero-3-phosphoglycerol (n-C18:0) [cytosol] | several | - | - | -
2-Acyl-sn-glycero-3-phosphoglycerol (n-C18:1) transporter via facilitated diffusion (periplasm) | 2-Acyl-sn-glycero-3-phosphoglycerol (n-C18:1) [periplasm] -> 2-Acyl-sn-glycero-3-phosphoglycerol (n-C18:1) [cytosol] | several | - | - | -
3OXOADPt LPAREN pp RPAREN | 3-Oxoadipate [periplasm] + H+ [periplasm] -> 3-Oxoadipate [cytosol] + H+ [cytosol] | several | - | - | -
D-alanyl-D-alanine (DalaDala) transport via ABC system (periplasm) | D-Alanyl-D-alanine [periplasm] + ATP [cytosol] + H2O [cytosol] -> ADP [cytosol] + D-Alanyl-D-alanine [cytosol] + H+ [cytosol] + Phosphate [cytosol] | several | - | - | -
CO2 transporter via diffusion (periplasm) | CO2 [periplasm] <-> CO2 [cytosol] | several | - | none (spontaneous) | -
Copper transport via ABC system (periplasm) | ATP [cytosol] + Copper [periplasm] + H2O [cytosol] -> ADP [cytosol] + Copper [cytosol] + H+ [cytosol] + Phosphate [cytosol] | several | 3.6.3.4 | LF_bin_7_GM001560 | -
M-diaminopimelic acid ABC transport (periplasm) | Meso-2,6-Diaminoheptanedioate [periplasm] + ATP [cytosol] + H2O [cytosol] -> Meso-2,6-Diaminoheptanedioate [cytosol] + ADP [cytosol] + H+ [cytosol] + Phosphate [cytosol] | several | - | - | -
Fructose transport via PEP:Pyr PTS (f6p generating) (periplasm) | D-Fructose [periplasm] + Phosphoenolpyruvate [cytosol] -> D-Fructose 6-phosphate [cytosol] + Pyruvate [cytosol] | several | - | LF_bin_7_GM001190 | -
D-fructose transport via PEP:Pyr PTS (periplasm) | D-Fructose [periplasm] + Phosphoenolpyruvate [cytosol] -> D-Fructose 1-phosphate [cytosol] + Pyruvate [cytosol] | several | - | LF_bin_7_GM001190 | -
Sn-glycerol-3-phosphoethanolamine transport via ABC system (periplasm) | ATP [cytosol] + Sn-Glycero-3-phosphoethanolamine [periplasm] + H2O [cytosol] -> ADP [cytosol] + Sn-Glycero-3-phosphoethanolamine [cytosol] + H+ [cytosol] + Phosphate [cytosol] | several | - | LF_bin_7_GM000964 | -
Sn-glycerol-3-phosphoglycerol transport via ABC system (periplasm) | ATP [cytosol] + Glycerophosphoglycerol [periplasm] + H2O [cytosol] -> ADP [cytosol] + Glycerophosphoglycerol [cytosol] + H+ [cytosol] + Phosphate [cytosol] | several | - | LF_bin_7_GM000964 | -
Sn-Glycerol 3-phosphate transport via ABC system (periplasm) | ATP [cytosol] + Glycerol 3-phosphate [periplasm] + H2O [cytosol] -> ADP [cytosol] + Glycerol 3-phosphate [cytosol] + H+ [cytosol] + Phosphate [cytosol] | several | 3.6.3.20 | LF_bin_7_GM000964 | -
Glycerol transport via channel (periplasm) | Glycerol [cytosol] <-> Glycerol [periplasm] | several | - | none (spontaneous) | -
H2O transport via diffusion (periplasm) | H2O [periplasm] <-> H2O [cytosol] | several | - | LF_bin_7_GM000705 (can also be spontaneous) | -
Phosphatidate transport via ABC system (n-C12:0, periplasm) | ATP [cytosol] + H2O [cytosol] + 1,2-didodecanoyl-sn-glycerol 3-phosphate [cytosol] -> ADP [cytosol] + H+ [cytosol] + 1,2-didodecanoyl-sn-glycerol 3-phosphate [periplasm] + Phosphate [cytosol] | several | - | LF_bin_7_GM001451 or LF_bin_7_GM001452 | -
Phosphatidate transport via ABC system (n-C14:0, periplasm) | ATP [cytosol] + H2O [cytosol] + 1,2-ditetradecanoyl-sn-glycerol 3-phosphate [cytosol] -> ADP [cytosol] + H+ [cytosol] + 1,2-ditetradecanoyl-sn-glycerol 3-phosphate [periplasm] + Phosphate [cytosol] | several | - | LF_bin_7_GM001451 | -
Phosphatidate transport via ABC system (n-C14:1, periplasm) | ATP [cytosol] + H2O [cytosol] + 1,2-ditetradec-7-enoyl-sn-glycerol 3-phosphate [cytosol] -> ADP [cytosol] + H+ [cytosol] + 1,2-ditetradec-7-enoyl-sn-glycerol 3-phosphate [periplasm] + Phosphate [cytosol] | several | - | LF_bin_7_GM001451 | -
Phosphatidate transport via ABC system (n-C16:1, periplasm) | ATP [cytosol] + H2O [cytosol] + 1,2-dihexadec-9-enoyl-sn-glycerol 3-phosphate [cytosol] -> ADP [cytosol] + H+ [cytosol] + 1,2-dihexadec-9-enoyl-sn-glycerol 3-phosphate [periplasm] + Phosphate [cytosol] | several | - | LF_bin_7_GM001451 or LF_bin_7_GM001452 | -
Phosphatidylethanolamine transport via ABC system (n-C12:0, periplasm) | ATP [cytosol] + H2O [cytosol] + Phosphatidylethanolamine (didodecanoyl, n-C12:0) [cytosol] -> ADP [cytosol] + H+ [cytosol] + Phosphatidylethanolamine (didodecanoyl, n-C12:0) [periplasm] + Phosphate [cytosol] | several | - | LF_bin_7_GM001451 or LF_bin_7_GM001452 | -
Phosphatidylethanolamine transport via ABC system (n-C14:0, periplasm) | ATP [cytosol] + H2O [cytosol] + Phosphatidylethanolamine (ditetradecanoyl, n-C14:0) [cytosol] -> ADP [cytosol] + H+ [cytosol] + Phosphatidylethanolamine (ditetradecanoyl, n-C14:0) [periplasm] + Phosphate [cytosol] | several | - | LF_bin_7_GM001451 or LF_bin_7_GM001452 | -
Phosphatidylethanolamine transport via ABC system (n-C14:1, periplasm) | ATP [cytosol] + H2O [cytosol] + Phosphatidylethanolamine (ditetradec-7-enoyl, n-C14:1) [cytosol] -> ADP [cytosol] + H+ [cytosol] + Phosphatidylethanolamine (ditetradec-7-enoyl, n-C14:1) [periplasm] + Phosphate [cytosol] | several | - | LF_bin_7_GM001451 or LF_bin_7_GM001452 | -
Phosphatidylethanolamine transport via ABC system (n-C16:0, periplasm) | ATP [cytosol] + H2O [cytosol] + Phosphatidylethanolamine (dihexadecanoyl, n-C16:0) [cytosol] -> ADP [cytosol] + H+ [cytosol] + Phosphatidylethanolamine (dihexadecanoyl, n-C16:0) [periplasm] + Phosphate [cytosol] | several | - | LF_bin_7_GM001451 or LF_bin_7_GM001452 | -
Phosphatidylethanolamine transport via ABC system (n-C16:1, periplasm) | ATP [cytosol] + H2O [cytosol] + Phosphatidylethanolamine (dihexadec-9enoyl, n-C16:1) [cytosol] -> ADP [cytosol] + H+ [cytosol] + Phosphatidylethanolamine (dihexadec-9enoyl, n-C16:1) [periplasm] + Phosphate [cytosol] | several | - | LF_bin_7_GM001451 or LF_bin_7_GM001452 | -
Phosphatidylethanolamine transport via ABC system (n-C18:0, periplasm) | ATP [cytosol] + H2O [cytosol] + Phosphatidylethanolamine (dioctadecanoyl, n-C18:0) [cytosol] -> ADP [cytosol] + H+ [cytosol] + Phosphatidylethanolamine (dioctadecanoyl, n-C18:0) [periplasm] + Phosphate [cytosol] | several | - | LF_bin_7_GM001451 or LF_bin_7_GM001452 | -
Phosphatidylethanolamine transport via ABC system (n-C18:1, periplasm) | ATP [cytosol] + H2O [cytosol] + Phosphatidylethanolamine (dioctadec-11-enoyl, n-C18:1) [cytosol] -> ADP [cytosol] + H+ [cytosol] + Phosphatidylethanolamine (dioctadec-11-enoyl, n-C18:1) [periplasm] + Phosphate [cytosol] | several | - | LF_bin_7_GM001451 or LF_bin_7_GM001452 | -
Phosphatidylglycerol transport via ABC system (n-C12:0, periplasm) | ATP [cytosol] + H2O [cytosol] + Phosphatidylglycerol (didodecanoyl, n-C12:0) [cytosol] -> ADP [cytosol] + H+ [cytosol] + Phosphatidylglycerol (didodecanoyl, n-C12:0) [periplasm] + Phosphate [cytosol] | several | - | LF_bin_7_GM001451 or LF_bin_7_GM001452 | -
Phosphatidylglycerol transport via ABC system (n-C14:0, periplasm) | ATP [cytosol] + H2O [cytosol] + Phosphatidylglycerol (ditetradecanoyl, n-C14:0) [cytosol] -> ADP [cytosol] + H+ [cytosol] + Phosphatidylglycerol (ditetradecanoyl, n-C14:0) [periplasm] + Phosphate [cytosol] | several | - | LF_bin_7_GM001451 or LF_bin_7_GM001452 | -
Phosphatidylglycerol transport via ABC system (n-C14:1, periplasm) | ATP [cytosol] + H2O [cytosol] + Phosphatidylglycerol (ditetradec-7-enoyl, n-C14:1) [cytosol] -> ADP [cytosol] + H+ [cytosol] + Phosphatidylglycerol (ditetradec-7-enoyl, n-C14:1) [periplasm] + Phosphate [cytosol] | several | - | LF_bin_7_GM001451 or LF_bin_7_GM001452 | -
Phosphatidylglycerol transport via ABC system (n-C16:0, periplasm) | ATP [cytosol] + H2O [cytosol] + Phosphatidylglycerol (dihexadecanoyl, n-C16:0) [cytosol] -> ADP [cytosol] + H+ [cytosol] + Phosphatidylglycerol (dihexadecanoyl, n-C16:0) [periplasm] + Phosphate [cytosol] | several | - | LF_bin_7_GM001451 or LF_bin_7_GM001452 | -
Phosphatidylglycerol transport via ABC system (n-C16:1, periplasm) | ATP [cytosol] + H2O [cytosol] + Phosphatidylglycerol (dihexadec-9-enoyl, n-C16:1) [cytosol] -> ADP [cytosol] + H+ [cytosol] + Phosphatidylglycerol (dihexadec-9-enoyl, n-C16:1) [periplasm] + Phosphate [cytosol] | several | - | LF_bin_7_GM001451 or LF_bin_7_GM001452 | -
Phosphatidylglycerol transport via ABC system (n-C18:0, periplasm) | ATP [cytosol] + H2O [cytosol] + Phosphatidylglycerol (dioctadecanoyl, n-C18:0) [cytosol] -> ADP [cytosol] + H+ [cytosol] + Phosphatidylglycerol (dioctadecanoyl, n-C18:0) [periplasm] + Phosphate [cytosol] | several | - | LF_bin_7_GM001451 or LF_bin_7_GM001452 | -
Phosphatidylglycerol transport via ABC system (n-C18:1, periplasm) | ATP [cytosol] + H2O [cytosol] + Phosphatidylglycerol (dioctadec-11-enoyl, n-C18:1) [cytosol] -> ADP [cytosol] + H+ [cytosol] + Phosphatidylglycerol (dioctadec-11-enoyl, n-C18:1) [periplasm] + Phosphate [cytosol] | several | - | LF_bin_7_GM001451 or LF_bin_7_GM001452 | -
Phosphatidylglycerophosphate transport via ABC system (n-C12:0, periplasm) | ATP [cytosol] + H2O [cytosol] + Phosphatidylglycerophosphate (didodecanoyl, n-C12:0) [cytosol] -> ADP [cytosol] + H+ [cytosol] + Phosphatidylglycerophosphate (didodecanoyl, n-C12:0) [periplasm] + Phosphate [cytosol] | several | - | LF_bin_7_GM001451 or LF_bin_7_GM001452 | -
Phosphatidylglycerophosphate transport via ABC system (n-C14:0, periplasm) | ATP [cytosol] + H2O [cytosol] + Phosphatidylglycerophosphate (ditetradecanoyl, n-C14:0) [cytosol] -> ADP [cytosol] + H+ [cytosol] + Phosphatidylglycerophosphate (ditetradecanoyl, n-C14:0) [periplasm] + Phosphate [cytosol] | several | - | LF_bin_7_GM001451 or LF_bin_7_GM001452 | -
Phosphatidylglycerophosphate transport via ABC system (n-C14:1, periplasm) | ATP [cytosol] + H2O [cytosol] + Phosphatidylglycerophosphate (ditetradec-7-enoyl, n-C14:1) [cytosol] -> ADP [cytosol] + H+ [cytosol] + Phosphatidylglycerophosphate (ditetradec-7-enoyl, n-C14:1) [periplasm] + Phosphate [cytosol] | several | - | LF_bin_7_GM001451 or LF_bin_7_GM001452 | -
Phosphatidylglycerophosphate transport via ABC system (n-C16:1, periplasm) | ATP [cytosol] + H2O [cytosol] + Phosphatidylglycerophosphate (dihexadec-9-enoyl, n-C16:1) [cytosol] -> ADP [cytosol] + H+ [cytosol] + Phosphatidylglycerophosphate (dihexadec-9-enoyl, n-C16:1) [periplasm] + Phosphate [cytosol] | several | - | LF_bin_7_GM001451 or LF_bin_7_GM001452 | -
Inorganic diphosphatase (one proton translocation) (periplasm) | H2O [cytosol] + Diphosphate [cytosol] -> H+ [periplasm] + 2 Phosphate [cytosol] | several | 3.6.1.1 | LF_bin_7_GM000355 | -
P methyltoluene passive diffusion | P-methyltoluene [periplasm] -> P-methyltoluene [cytosol] | several | - | - | -
Tetracycline transport | H+ [periplasm] + Tetracycline [periplasm] -> H+ [cytosol] + Tetracycline [cytosol] | several | - | - | -
Cadmium (Cd+2) transport out via proton antiport (periplasm) | Cadmium [cytosol] + H+ [periplasm] + Potassium [periplasm] -> Cadmium [periplasm] + H+ [cytosol] + Potassium [cytosol] | several | - | LF_bin_7_GM001473 | -
Ammonium transport out via K+ antiport (periplasm) | Potassium [cytosol] + Ammonium [periplasm] -> Potassium [periplasm] + Ammonium [cytosol] | several | - | - | -
Cobalt transport out via proton antiporter (periplasm) | Co2+ [cytosol] + H+ [periplasm] + Potassium [periplasm] -> Co2+ [periplasm] + H+ [cytosol] + Potassium [cytosol] | several | - | LF_bin_7_GM001473 | -
Iron(II) transport out via antiport (periplasm) | Fe2+ [cytosol] + H+ [periplasm] + Potassium [periplasm] -> Fe2+ [periplasm] + H+ [cytosol] + Potassium [cytosol] | several | - | LF_bin_7_GM001473 | -
Zinc transport out via antiport (periplasm) | H+ [periplasm] + Potassium [periplasm] + Zinc [cytosol] -> H+ [cytosol] + Potassium [cytosol] + Zinc [periplasm] | several | - | LF_bin_7_GM001473 | -
Glutathione export via ABC system (cytoplasm to periplasm) | ATP [cytosol] + Reduced glutathione [cytosol] + H2O [cytosol] -> ADP [cytosol] + Reduced glutathione [periplasm] + H+ [cytosol] + Phosphate [cytosol] | several | - | LF_bin_7_GM001451 | -
Reduced glutathione via ABC system (periplasm) | ATP [cytosol] + Reduced glutathione [periplasm] + H2O [cytosol] -> ADP [cytosol] + Reduced glutathione [cytosol] + H+ [cytosol] + Phosphate [cytosol] | several | - | - | -

Genes: LF_bin_7_GM001473, LF_bin_7_GM001560, LF_bin_7_GM001190, LF_bin_7_GM000964, LF_bin_7_GM001451, LF_bin_7_GM000705, LF_bin_7_GM001452, LF_bin_7_GM000355